Nonribosomal peptide structures - Achromobacter sp. ES-001
KEGG pathway acha01054
Organism: Achromobacter sp. ES-001 (Prokaryotes > Bacteria > Betaproteobacteria > Achromobacter)
Genes are placed on KEGG's reference pathway by orthology. The organism may not use every step.
Class: Metabolism > Metabolism of terpenoids and polyketides

## Genes
* KYT87_10310: amino acid racemase [K01779; EC 5.1.1.13]
* KYT87_13805: amino acid racemase [K01779; EC 5.1.1.13]
